Oscillatoria_sp__PCC_10802_net_KBase_model (jackmeersman/ComputationalBiologyResearch): Nitrogen metabolism
Organism: Kamptonema formosum PCC 10802
7 reactions and 12 genes.
The model file names no subsystems; reactions are grouped by the subsystem or pathway that their identifiers have in BiGG, VMH, KEGG or MetaCyc, so a group may be only a fragment of its pathway.

reaction | equation | compartment | EC | gene rule | PMID
carbonate hydro lyase carbon dioxide forming | H+ + H2CO3 <=> H2O + CO2 | cytosol_0 | 4.2.1.1 | kb|g.30872.CDS.9299 or kb|g.30872.CDS.9378 or kb|g.30872.CDS.3478 or kb|g.30872.CDS.1209 | -
ammonia NAD oxidoreductase | H2O + NAD + NH3 <=> NADH + 2 H+ + Hydroxylamine | cytosol_0 | 1.7.1.10, 1.7.99.1 | kb|g.30872.CDS.2566 | -
Cyanate C-N-lyase | H+ + H2CO3 + Cyanate <=> CO2 + Carbamate | cytosol_0 | 4.2.1.104 | kb|g.30872.CDS.9537 or kb|g.30872.CDS.9831 | -
carbamate hydro-lyase | 2 H+ + Carbamate <=> CO2 + NH3 | cytosol_0 | 3.5.1.110, 4.2.1.104 | kb|g.30872.CDS.9537 or kb|g.30872.CDS.9831 | -
ammonium-hydroxide:NADP+ oxidoreductase | 3 NADH + 5 H+ + Nitrite => 2 H2O + 3 NAD + NH3 | cytosol_0 | 1.6.6.-, 1.7.1.15, 1.7.1.4 | kb|g.30872.CDS.8288 | -
Ammonia:ferredoxin oxidoreductase | 2 H2O + NH3 + 6 Oxidizedferredoxin <=> 8 H+ + Nitrite + 6 Reducedferredoxin | cytosol_0 | 1.7.7.1 | kb|g.30872.CDS.8553 | -
reduced ferredoxin:dinitrogen oxidoreductase (ATP-hydrolysing) | 16 H2O + 16 ATP + N2 + 8 Reducedferredoxin <=> 16 ADP + 16 Phosphate + 2 NH3 + 6 H+ + 8 Oxidizedferredoxin + H2 | cytosol_0 | 1.18.6.1 | ((kb|g.30872.CDS.2368)) or ((kb|g.30872.CDS.2691)) or ((kb|g.30872.CDS.2262)) | -

Genes: kb|g.30872.CDS.8288, kb|g.30872.CDS.9537, kb|g.30872.CDS.9831, kb|g.30872.CDS.9299, kb|g.30872.CDS.9378, kb|g.30872.CDS.3478, kb|g.30872.CDS.1209, kb|g.30872.CDS.2566, kb|g.30872.CDS.8553, kb|g.30872.CDS.2368, kb|g.30872.CDS.2691, kb|g.30872.CDS.2262